One subsystem of HOT1A3_annotate_genome_gapfill_model_SEED_model (wosnat/HOT1A3-model), a genome-scale metabolic model of an organism or community that the file does not name: 4 reactions and 8 genes.
The model file names no subsystems; reactions are grouped by the subsystem or pathway that their identifiers have in BiGG, VMH, KEGG or MetaCyc, so a group may be only a fragment of its pathway.

1. 5 Carboxymethyl 2 hydroxymuconate delta2 delta4 2 oxo delta3 isomerase, EC 5.3.3.10
   5-Carboxymethyl-2-hydroxymuconate <-> 5-Carboxy-2-oxohept-3-enedioate  (cytosol_0)
   Genes: ACZ81_RS10285

2. L tyrosine carboxy lyase tyramine forming, EC 4.1.1.25, 4.1.1.28
   H+ + L-Tyrosine -> CO2 + Tyramine  (cytosol_0)
   Genes: ACZ81_RS16725

3. 3 4 Dihydroxy L phenylalanine carboxy lyase, EC 4.1.1.25, 4.1.1.28
   H+ + L-Dopa -> CO2 + Dopamine  (cytosol_0)
   Genes: ACZ81_RS16725

4. 3,4-Dihydroxyphenylethyleneglycol:NAD+ oxidoreductase, EC 1.1.1.1
   NAD + 3,4-Dihydroxyphenylethyleneglycol <-> NADH + H+ + 3,4-Dihydroxymandelaldehyde  (cytosol_0)
   Genes: ACZ81_RS02770 or ACZ81_RS01595 or ACZ81_RS07000 or ACZ81_RS15785 or ACZ81_RS08955 or ACZ81_RS07295

Genes: ACZ81_RS10285, ACZ81_RS16725, ACZ81_RS02770, ACZ81_RS01595, ACZ81_RS07000, ACZ81_RS15785, ACZ81_RS08955, ACZ81_RS07295

Subsystem: Tyrosine metabolism